One subsystem of CP043179 (sDiegoMart/coralme), a genome-scale metabolic model of an organism or community that the file does not name: 42 reactions and 17 genes.
The model file names no subsystems; reactions are grouped by the subsystem or pathway that their identifiers have in BiGG, VMH, KEGG or MetaCyc, so a group may be only a fragment of its pathway.

1. Protocatechuate outher membrane transport
   3,4-Dihydroxybenzoate [extracellular space] <=> 3,4-Dihydroxybenzoate [periplasm]
   Genes: G_PA14_03590 [FQ342_09945]

2. 3-methylbutanoic acid transport via diffusion (extracellular to periplasm)
   3-Methylbutanoic acid [extracellular space] <=> 3-Methylbutanoic acid [periplasm]

3. 3OXOADPt LPAREN ex RPAREN
   3-Oxoadipate [extracellular space] <=> 3-Oxoadipate [periplasm]

4. 4-Hydroxybenzoate transport (extracellular)
   4-Hydroxybenzoate [extracellular space] <=> 4-Hydroxybenzoate [periplasm]
   Genes: G_PA14_02980 [FQ342_04205]

5. Adenosine transport via diffusion (extracellular to periplasm)
   Adenosine [extracellular space] <=> Adenosine [periplasm]
   Genes: G_PA14_02060 [FQ342_20505]

6. Benzoate transport via diffusion (extracellular to periplasm)
   Benzoate [extracellular space] <=> Benzoate [periplasm]

7. CHOLS LPAREN ex RPAREN
   Choline sulfate [extracellular space] <=> Choline sulfate [periplasm]

8. Chloramphenicol transport via TolC system
   H+ [periplasm] + Chloramphenicol [periplasm] => H+ [cytosol] + Chloramphenicol [extracellular space]
   Genes: (G_PA14_05530 [FQ342_04190] and G_PA14_05540 [FQ342_04195] and G_PA14_05550 [FQ342_04200]) or (G_PA14_57880 [FQ342_06255] and G_PA14_57870 [FQ342_06250] and G_PA14_57850 [FQ342_06245])

9. Fatty acid (dodecanoate) transport via facilitated irreversible diffusion (extracellular to periplasm)
   Dodecanoate (n-C12:0) [extracellular space] => Dodecanoate (n-C12:0) [periplasm]
   Genes: G_PA14_60730 [FQ342_27860]

10. Ferric-dicitrate transport via ton system (extracellular)
   H+ [periplasm] + Fe(III)dicitrate [extracellular space] => H+ [cytosol] + Fe(III)dicitrate [periplasm]
   Genes: G_PA14_13430 [FQ342_05945] or G_PA14_21730 [FQ342_22190]

11. Fe-enterobactin transport via ton system (extracellular)
   H+ [periplasm] + Fe-enterobactin [extracellular space] => H+ [cytosol] + Fe-enterobactin [periplasm]
   Genes: G_PA14_29350 [FQ342_29260]

12. Guanine transport via diffusion (extracellular to periplasm)
   Guanine [extracellular space] <=> Guanine [periplasm]
   Genes: G_PA14_02060 [FQ342_20505]

13. Hexadecanoate transport via facilitated irreversible diffusion (extracellular to periplasm)
   Hexadecanoate (n-C16:0) [extracellular space] => Hexadecanoate (n-C16:0) [periplasm]
   Genes: G_PA14_60730 [FQ342_27860]

14. Hexadecenoate transport via facilitated irreversible diffusion (extracellular to periplasm)
   Hexadecenoate (n-C16:1) [extracellular space] => Hexadecenoate (n-C16:1) [periplasm]
   Genes: G_PA14_60730 [FQ342_27860]

15. 4-hydroxyphenylacetate transport via diffusion (extracellular to periplasm)
   4-Hydroxyphenylacetate [extracellular space] <=> 4-Hydroxyphenylacetate [periplasm]

16. Inosine transport via diffusion (extracellular to periplasm)
   Inosine [extracellular space] <=> Inosine [periplasm]
   Genes: G_PA14_02060 [FQ342_20505]

17. Maltohexaose transport via diffusion (extracellular to periplasm) irreversible
   Maltohexaose [extracellular space] => Maltohexaose [periplasm]

18. Octadecanoate transport via facilitated irreversible diffusion (extracellular to periplasm)
   Octadecanoate (n-C18:0) [extracellular space] => Octadecanoate (n-C18:0) [periplasm]
   Genes: G_PA14_60730 [FQ342_27860]

19. Octadecenoate (n-C18:1) transport via facilitated irreversible diffusion (extracellular to periplasm)
   Octadecenoate (n-C18:1) [extracellular space] => Octadecenoate (n-C18:1) [periplasm]
   Genes: G_PA14_60730 [FQ342_27860]

20. Protoheme transport irreversible out via diffusion (periplasm to extracellular)
   Protoheme [periplasm] => Protoheme [extracellular space]

21. Toluene  outer membrane porin transport
   Toluene [extracellular space] <=> Toluene [periplasm]

22. Tetradecanoate transport via facilitated irreversible diffusion (extracellular to periplasm)
   Tetradecanoate (n-C14:0) [extracellular space] => Tetradecanoate (n-C14:0) [periplasm]
   Genes: G_PA14_60730 [FQ342_27860]

23. Tetradecenoate transport via facilitated irreversible diffusion (extracellular to periplasm)
   Tetradecenoate (n-C14:1) [extracellular space] => Tetradecenoate (n-C14:1) [periplasm]
   Genes: G_PA14_60730 [FQ342_27860]

24. Tetracycline transport via TolC system
   H+ [periplasm] + Tetracycline [periplasm] => H+ [cytosol] + Tetracycline [extracellular space]
   Genes: (G_PA14_05530 [FQ342_04190] and G_PA14_05540 [FQ342_04195] and G_PA14_05550 [FQ342_04200]) or (G_PA14_57880 [FQ342_06255] and G_PA14_57870 [FQ342_06250] and G_PA14_57850 [FQ342_06245])

25. Uridine transport via diffusion (extracellular to periplasm)
   Uridine [extracellular space] <=> Uridine [periplasm]
   Genes: G_PA14_02060 [FQ342_20505]

26. Vanillin transport via diffusion  extracellular to periplasm
   Vanillin [extracellular space] <=> Vanillin [periplasm]
   Genes: G_PA14_64720 [FQ342_25130]

27. Vanillate transport via diffusion  extracellular to periplasm
   Vanillate [extracellular space] <=> Vanillate [periplasm]
   Genes: G_PA14_64720 [FQ342_25130] or G_PA14_02980 [FQ342_04205]

28. R 3 Hydroxy acid transport diffusion C40  extracellular to periplasm
   (R)-3-Hydroxybutanoate [periplasm] <=> (R)-3-Hydroxybutanoate [extracellular space]

29. Minocycline transport via TolC system
   H+ [periplasm] + Minocycline [periplasm] => H+ [cytosol] + Minocycline [extracellular space]
   Genes: (G_PA14_05530 [FQ342_04190] and G_PA14_05550 [FQ342_04200] and G_PA14_05540 [FQ342_04195]) or (G_PA14_05530 [FQ342_04190] and G_PA14_65750 [FQ342_08230] and G_PA14_05540 [FQ342_04195])

30. Doxorubicin transport via TolC system
   H+ [periplasm] + Doxorubicin [periplasm] => H+ [cytosol] + Doxorubicin [extracellular space]
   Genes: (G_PA14_05530 [FQ342_04190] and G_PA14_05550 [FQ342_04200] and G_PA14_05540 [FQ342_04195]) or (G_PA14_05530 [FQ342_04190] and G_PA14_65750 [FQ342_08230] and G_PA14_05540 [FQ342_04195])

31. Fusidic acid transport via TolC system
   H+ [periplasm] + Fusidic acid [periplasm] => H+ [cytosol] + Fusidic acid [extracellular space]
   Genes: (G_PA14_05530 [FQ342_04190] and G_PA14_65750 [FQ342_08230] and G_PA14_05540 [FQ342_04195]) or (G_PA14_05530 [FQ342_04190] and G_PA14_65750 [FQ342_08230])

32. Diphosphate transporter  periplasm
   Diphosphate [extracellular space] <=> Diphosphate [periplasm]
   Genes: G_PA14_21620 [FQ342_03175]

33. Ketogluconate transport via diffusion  extracellular to periplasm
   2-Dehydro-D-gluconate [extracellular space] <=> 2-Dehydro-D-gluconate [periplasm]

34. Deoxyuridine transport via diffusion (extracellular to periplasm)
   Deoxyuridine [extracellular space] <=> Deoxyuridine [periplasm]

35. Deoxycytidine transport via diffusion (extracellular to periplasm)
   Deoxycytidine [extracellular space] <=> Deoxycytidine [periplasm]

36. Butanediol transporter  external
   R R 2 3 Butanediol [extracellular space] <=> R R 2 3 Butanediol [periplasm]

37. Oxalate:Formate antiporter (extracellular to periplasm)
   Oxalate [periplasm] => Oxalate [extracellular space]

38. Nitrogen transport
   Nitrogen [extracellular space] <=> Nitrogen [periplasm]

39. Rifampin transport via TolC system
   H+ [periplasm] + Rifampin [periplasm] => H+ [cytosol] + Rifampin [extracellular space]
   Genes: (G_PA14_05530 [FQ342_04190] and G_PA14_65750 [FQ342_08230] and G_PA14_05540 [FQ342_04195]) or (G_PA14_05530 [FQ342_04190] and G_PA14_65750 [FQ342_08230])

40. Rifampin transport via diffusion (extracellular to periplasm)
   Rifampin [extracellular space] <=> Rifampin [periplasm]
   Genes: G_PA_s0001 [PA_s0001]

41. Novobiocin transport via TolC system
   H+ [periplasm] + Novobiocin [periplasm] => H+ [cytosol] + Novobiocin [extracellular space]
   Genes: G_PA14_05530 [FQ342_04190] and G_PA14_05550 [FQ342_04200] and G_PA14_05540 [FQ342_04195]

42. Novobiocin transport via diffusion (extracellular to periplasm)
   Novobiocin [extracellular space] <=> Novobiocin [periplasm]
   Genes: G_PA_s0001 [PA_s0001]

Subsystem: Transport, Outer Membrane